L_lactis_NZ9000 (DriesClose/Validation-PaRMMoSaHN), a genome-scale metabolic model of an organism or community that the file does not name: subsystems with one or two reactions (part 3 of 4)

paspaline biosynthesis
- Isopentenyldiphosphate + Farnesyldiphosphate => PPi + H+ + Geranylgeranyl diphosphate in the cytosol. trans,trans-Farnesyl-diphosphate:isopentenyl-diphosphate farnesyltranstransferase (EC 2.5.1.29), encoded by KDHFCO_08770.

brassicicene C biosynthesis
- Isopentenyldiphosphate + Farnesyldiphosphate => PPi + H+ + Geranylgeranyl diphosphate in the cytosol. trans,trans-Farnesyl-diphosphate:isopentenyl-diphosphate farnesyltranstransferase (EC 2.5.1.29), encoded by KDHFCO_08770.

ophiobolin F biosynthesis
- Isopentenyldiphosphate + Farnesyldiphosphate => PPi + H+ + Geranylgeranyl diphosphate in the cytosol. trans,trans-Farnesyl-diphosphate:isopentenyl-diphosphate farnesyltranstransferase (EC 2.5.1.29), encoded by KDHFCO_08770.

fructose degradation
- ATP + D-fructose-1-phosphate => H+ + ADP + D-fructose-1,6-bisphosphate in the cytosol. ATP:D-fructose-1-phosphate 6-phosphotransferase (EC 2.7.1.56), encoded by KDHFCO_08145.
- ATP + D-Tagatose 6-phosphate => H+ + ADP + D-Tagatose 1,6-biphosphate in the cytosol. ATP:D-tagatose-6-phosphate 1-phosphotransferase (EC 2.7.1.11), encoded by KDHFCO_05860 or KDHFCO_08145.

mevalonate degradation
- 2 H+ + 2 NADH + HMG-CoA => 2 NAD + CoA + Mevalonic acid in the cytosol. (R)-Mevalonate:NAD+ oxidoreductase (CoA-acetylating) (EC 1.1.1.88), encoded by KDHFCO_04875.

N-acetylneuraminate and N-acetylmannosamine degradation I
- N-Acetyl-D-glucosamine 6-phosphate <=> N-Acetylmannosamine 6-phosphate in the cytosol. N-Acetyl-D-glucosamine 6-phosphate 2-epimerase (EC 5.1.3.9), encoded by KDHFCO_06885.
- N-Acyl-D-mannosamine 6-phosphate <=> N-Acyl-D-glucosamine 6-phosphate in the cytosol. N-Acyl-D-glucosamine 6-phosphate 2-epimerase (EC 5.1.3.9), encoded by KDHFCO_06885.

retinoate biosynthesis I
- NAD + Retinol <=> H+ + NADH + Retinal in the cytosol. Retinol:NAD+ oxidoreductase (EC 1.1.1.1), encoded by KDHFCO_00495 or KDHFCO_04990 or KDHFCO_12640.

base-degraded thiamine salvage
- H2O + Thiamin => H+ + Toxopyrimidine + 4-Methyl-5--2-hydroxyethyl-thiazole in the cytosol. Thiamin hydrolase (EC 3.5.99.2), encoded by KDHFCO_10160.

beta-alanine biosynthesis I
- H2O + O2 + Tryptamine => NH3 + H2O2 + Indoleacetaldehyde in the cytosol. Tryptamine:oxygen oxidoreductase(deaminating)(flavin-containing) (EC 1.4.3.4, 1.4.3.9), encoded by KDHFCO_01795.

N-methyl-Δ1-pyrrolinium cation biosynthesis
- H2O + O2 + Tryptamine => NH3 + H2O2 + Indoleacetaldehyde in the cytosol. Tryptamine:oxygen oxidoreductase(deaminating)(flavin-containing) (EC 1.4.3.4, 1.4.3.9), encoded by KDHFCO_01795.

flavonoid biosynthesis
- ATP + CoA + Ferulate => PPi + H+ + AMP + Feruloyl-CoA in the cytosol. Ferulate:CoA ligase (AMP-forming) (EC 6.2.1.34), encoded by KDHFCO_09475.

xanthohumol biosynthesis
- ATP + CoA + Ferulate => PPi + H+ + AMP + Feruloyl-CoA in the cytosol. Ferulate:CoA ligase (AMP-forming) (EC 6.2.1.34), encoded by KDHFCO_09475.

chlorogenic acid biosynthesis II
- ATP + CoA + Ferulate => PPi + H+ + AMP + Feruloyl-CoA in the cytosol. Ferulate:CoA ligase (AMP-forming) (EC 6.2.1.34), encoded by KDHFCO_09475.

phaselate biosynthesis
- ATP + CoA + Ferulate => PPi + H+ + AMP + Feruloyl-CoA in the cytosol. Ferulate:CoA ligase (AMP-forming) (EC 6.2.1.34), encoded by KDHFCO_09475.

ferulate degradation
- ATP + CoA + Ferulate => PPi + H+ + AMP + Feruloyl-CoA in the cytosol. Ferulate:CoA ligase (AMP-forming) (EC 6.2.1.34), encoded by KDHFCO_09475.

caffeoylglucarate biosynthesis
- ATP + CoA + Ferulate => PPi + H+ + AMP + Feruloyl-CoA in the cytosol. Ferulate:CoA ligase (AMP-forming) (EC 6.2.1.34), encoded by KDHFCO_09475.

umbelliferone biosynthesis
- ATP + CoA + Ferulate => PPi + H+ + AMP + Feruloyl-CoA in the cytosol. Ferulate:CoA ligase (AMP-forming) (EC 6.2.1.34), encoded by KDHFCO_09475.

4-coumarate degradation (anaerobic)
- ATP + CoA + Ferulate => PPi + H+ + AMP + Feruloyl-CoA in the cytosol. Ferulate:CoA ligase (AMP-forming) (EC 6.2.1.34), encoded by KDHFCO_09475.

naringenin biosynthesis (engineered)
- ATP + CoA + Ferulate => PPi + H+ + AMP + Feruloyl-CoA in the cytosol. Ferulate:CoA ligase (AMP-forming) (EC 6.2.1.34), encoded by KDHFCO_09475.

hydroxycinnamate sugar acid ester biosynthesis
- ATP + CoA + Ferulate => PPi + H+ + AMP + Feruloyl-CoA in the cytosol. Ferulate:CoA ligase (AMP-forming) (EC 6.2.1.34), encoded by KDHFCO_09475.

Amaryllidacea alkaloids biosynthesis
- ATP + CoA + Ferulate => PPi + H+ + AMP + Feruloyl-CoA in the cytosol. Ferulate:CoA ligase (AMP-forming) (EC 6.2.1.34), encoded by KDHFCO_09475.

flavonoid di-C-glucosylation
- ATP + CoA + Ferulate => PPi + H+ + AMP + Feruloyl-CoA in the cytosol. Ferulate:CoA ligase (AMP-forming) (EC 6.2.1.34), encoded by KDHFCO_09475.

4-coumarate degradation (aerobic)
- ATP + CoA + Ferulate => PPi + H+ + AMP + Feruloyl-CoA in the cytosol. Ferulate:CoA ligase (AMP-forming) (EC 6.2.1.34), encoded by KDHFCO_09475.

trans-caffeate degradation (aerobic)
- ATP + CoA + Ferulate => PPi + H+ + AMP + Feruloyl-CoA in the cytosol. Ferulate:CoA ligase (AMP-forming) (EC 6.2.1.34), encoded by KDHFCO_09475.

methylglyoxal degradation II
- H+ + NADPH + 2-Oxopropanal => NADP + L-Lactaldehyde in the cytosol. (S)-Lactaldehyde:NADP+ oxidoreductase (EC 1.1.1.283), encoded by KDHFCO_01455 or KDHFCO_01865 or KDHFCO_06540 or KDHFCO_10675.

L-lysine degradation III
- 2-Oxoglutarate + 5-Aminopentanoate <=> L-Glutamate + 5-Oxopentanoate in the cytosol. 5-Aminopentanoate:2-oxoglutarate aminotransferase (EC 2.6.1.48), encoded by KDHFCO_09125.

L-lysine degradation IV
- 2-Oxoglutarate + 5-Aminopentanoate <=> L-Glutamate + 5-Oxopentanoate in the cytosol. 5-Aminopentanoate:2-oxoglutarate aminotransferase (EC 2.6.1.48), encoded by KDHFCO_09125.

dTDP-D-forosamine biosynthesis
- Glucose-1-phosphate + TTP <=> PPi + dTDPglucose in the cytosol. dTTP:alpha-D-glucose-1-phosphate thymidylyltransferase (EC 2.7.7.24), encoded by KDHFCO_01090.
- dTDPglucose => H2O + dTDP-4-oxo-6-deoxy-D-glucose in the cytosol. dTDPglucose 4,6-hydro-lyase (EC 4.2.1.46), encoded by KDHFCO_01105.

dTDP-D-desosamine biosynthesis
- Glucose-1-phosphate + TTP <=> PPi + dTDPglucose in the cytosol. dTTP:alpha-D-glucose-1-phosphate thymidylyltransferase (EC 2.7.7.24), encoded by KDHFCO_01090.
- dTDPglucose => H2O + dTDP-4-oxo-6-deoxy-D-glucose in the cytosol. dTDPglucose 4,6-hydro-lyase (EC 4.2.1.46), encoded by KDHFCO_01105.

dTDP-3-acetamido-alpha-D-fucose biosynthesis
- Glucose-1-phosphate + TTP <=> PPi + dTDPglucose in the cytosol. dTTP:alpha-D-glucose-1-phosphate thymidylyltransferase (EC 2.7.7.24), encoded by KDHFCO_01090.
- dTDPglucose => H2O + dTDP-4-oxo-6-deoxy-D-glucose in the cytosol. dTDPglucose 4,6-hydro-lyase (EC 4.2.1.46), encoded by KDHFCO_01105.

dTDP-D-olivose, dTDP-D-oliose and dTDP-D-mycarose biosynthesis
- Glucose-1-phosphate + TTP <=> PPi + dTDPglucose in the cytosol. dTTP:alpha-D-glucose-1-phosphate thymidylyltransferase (EC 2.7.7.24), encoded by KDHFCO_01090.
- dTDPglucose => H2O + dTDP-4-oxo-6-deoxy-D-glucose in the cytosol. dTDPglucose 4,6-hydro-lyase (EC 4.2.1.46), encoded by KDHFCO_01105.

dTDP-L-olivose biosynthesis
- Glucose-1-phosphate + TTP <=> PPi + dTDPglucose in the cytosol. dTTP:alpha-D-glucose-1-phosphate thymidylyltransferase (EC 2.7.7.24), encoded by KDHFCO_01090.
- dTDPglucose => H2O + dTDP-4-oxo-6-deoxy-D-glucose in the cytosol. dTDPglucose 4,6-hydro-lyase (EC 4.2.1.46), encoded by KDHFCO_01105.

dTDP-L-mycarose biosynthesis
- Glucose-1-phosphate + TTP <=> PPi + dTDPglucose in the cytosol. dTTP:alpha-D-glucose-1-phosphate thymidylyltransferase (EC 2.7.7.24), encoded by KDHFCO_01090.
- dTDPglucose => H2O + dTDP-4-oxo-6-deoxy-D-glucose in the cytosol. dTDPglucose 4,6-hydro-lyase (EC 4.2.1.46), encoded by KDHFCO_01105.

dTDP-L-megosamine biosynthesis
- Glucose-1-phosphate + TTP <=> PPi + dTDPglucose in the cytosol. dTTP:alpha-D-glucose-1-phosphate thymidylyltransferase (EC 2.7.7.24), encoded by KDHFCO_01090.
- dTDPglucose => H2O + dTDP-4-oxo-6-deoxy-D-glucose in the cytosol. dTDPglucose 4,6-hydro-lyase (EC 4.2.1.46), encoded by KDHFCO_01105.

dTDP-4-O-demethyl-beta-L-noviose biosynthesis
- Glucose-1-phosphate + TTP <=> PPi + dTDPglucose in the cytosol. dTTP:alpha-D-glucose-1-phosphate thymidylyltransferase (EC 2.7.7.24), encoded by KDHFCO_01090.
- dTDPglucose => H2O + dTDP-4-oxo-6-deoxy-D-glucose in the cytosol. dTDPglucose 4,6-hydro-lyase (EC 4.2.1.46), encoded by KDHFCO_01105.

dTDP-D-beta-fucofuranose biosynthesis
- Glucose-1-phosphate + TTP <=> PPi + dTDPglucose in the cytosol. dTTP:alpha-D-glucose-1-phosphate thymidylyltransferase (EC 2.7.7.24), encoded by KDHFCO_01090.
- dTDPglucose => H2O + dTDP-4-oxo-6-deoxy-D-glucose in the cytosol. dTDPglucose 4,6-hydro-lyase (EC 4.2.1.46), encoded by KDHFCO_01105.

dTDP-N-acetylthomosamine biosynthesis
- Glucose-1-phosphate + TTP <=> PPi + dTDPglucose in the cytosol. dTTP:alpha-D-glucose-1-phosphate thymidylyltransferase (EC 2.7.7.24), encoded by KDHFCO_01090.
- dTDPglucose => H2O + dTDP-4-oxo-6-deoxy-D-glucose in the cytosol. dTDPglucose 4,6-hydro-lyase (EC 4.2.1.46), encoded by KDHFCO_01105.

dTDP-N-acetylviosamine biosynthesis
- Glucose-1-phosphate + TTP <=> PPi + dTDPglucose in the cytosol. dTTP:alpha-D-glucose-1-phosphate thymidylyltransferase (EC 2.7.7.24), encoded by KDHFCO_01090.
- dTDPglucose => H2O + dTDP-4-oxo-6-deoxy-D-glucose in the cytosol. dTDPglucose 4,6-hydro-lyase (EC 4.2.1.46), encoded by KDHFCO_01105.

dTDP-3-acetamido-3,6-dideoxy-alpha-D-glucose biosynthesis
- Glucose-1-phosphate + TTP <=> PPi + dTDPglucose in the cytosol. dTTP:alpha-D-glucose-1-phosphate thymidylyltransferase (EC 2.7.7.24), encoded by KDHFCO_01090.
- dTDPglucose => H2O + dTDP-4-oxo-6-deoxy-D-glucose in the cytosol. dTDPglucose 4,6-hydro-lyase (EC 4.2.1.46), encoded by KDHFCO_01105.

dTDP-6-deoxy-alpha-D-allose biosynthesis
- Glucose-1-phosphate + TTP <=> PPi + dTDPglucose in the cytosol. dTTP:alpha-D-glucose-1-phosphate thymidylyltransferase (EC 2.7.7.24), encoded by KDHFCO_01090.
- dTDPglucose => H2O + dTDP-4-oxo-6-deoxy-D-glucose in the cytosol. dTDPglucose 4,6-hydro-lyase (EC 4.2.1.46), encoded by KDHFCO_01105.

dTDP-alpha-D-mycaminose biosynthesis
- Glucose-1-phosphate + TTP <=> PPi + dTDPglucose in the cytosol. dTTP:alpha-D-glucose-1-phosphate thymidylyltransferase (EC 2.7.7.24), encoded by KDHFCO_01090.
- dTDPglucose => H2O + dTDP-4-oxo-6-deoxy-D-glucose in the cytosol. dTDPglucose 4,6-hydro-lyase (EC 4.2.1.46), encoded by KDHFCO_01105.

dTDP-beta-L-4-epi-vancosamine biosynthesis
- Glucose-1-phosphate + TTP <=> PPi + dTDPglucose in the cytosol. dTTP:alpha-D-glucose-1-phosphate thymidylyltransferase (EC 2.7.7.24), encoded by KDHFCO_01090.
- dTDPglucose => H2O + dTDP-4-oxo-6-deoxy-D-glucose in the cytosol. dTDPglucose 4,6-hydro-lyase (EC 4.2.1.46), encoded by KDHFCO_01105.

dTDP-beta-L-digitoxose biosynthesis
- Glucose-1-phosphate + TTP <=> PPi + dTDPglucose in the cytosol. dTTP:alpha-D-glucose-1-phosphate thymidylyltransferase (EC 2.7.7.24), encoded by KDHFCO_01090.
- dTDPglucose => H2O + dTDP-4-oxo-6-deoxy-D-glucose in the cytosol. dTDPglucose 4,6-hydro-lyase (EC 4.2.1.46), encoded by KDHFCO_01105.

dTDP-D-ravidosamine and dTDP-4-acetyl-D-ravidosamine biosynthesis
- Glucose-1-phosphate + TTP <=> PPi + dTDPglucose in the cytosol. dTTP:alpha-D-glucose-1-phosphate thymidylyltransferase (EC 2.7.7.24), encoded by KDHFCO_01090.
- dTDPglucose => H2O + dTDP-4-oxo-6-deoxy-D-glucose in the cytosol. dTDPglucose 4,6-hydro-lyase (EC 4.2.1.46), encoded by KDHFCO_01105.

dTDP-L-daunosamine biosynthesis
- Glucose-1-phosphate + TTP <=> PPi + dTDPglucose in the cytosol. dTTP:alpha-D-glucose-1-phosphate thymidylyltransferase (EC 2.7.7.24), encoded by KDHFCO_01090.
- dTDPglucose => H2O + dTDP-4-oxo-6-deoxy-D-glucose in the cytosol. dTDPglucose 4,6-hydro-lyase (EC 4.2.1.46), encoded by KDHFCO_01105.

dTDP-sibirosamine biosynthesis
- Glucose-1-phosphate + TTP <=> PPi + dTDPglucose in the cytosol. dTTP:alpha-D-glucose-1-phosphate thymidylyltransferase (EC 2.7.7.24), encoded by KDHFCO_01090.
- dTDPglucose => H2O + dTDP-4-oxo-6-deoxy-D-glucose in the cytosol. dTDPglucose 4,6-hydro-lyase (EC 4.2.1.46), encoded by KDHFCO_01105.

DIBOA-glucoside biosynthesis
- Indoleglycerol phosphate <=> indol + Glyceraldehyde3-phosphate in the cytosol. (1S,2R)-1-C-(indol-3-yl)glycerol 3-phosphate D-glyceraldehyde-3-phosphate-lyase (EC 4.2.1.20), encoded by KDHFCO_05460 and KDHFCO_05465.

(S,S)-butanediol degradation
- NAD + (S,S)-2,3-Butanediol <=> H+ + NADH + ACTN in the cytosol. (S,S)-Butane-2,3-diol:NAD+ oxidoreductase (EC 1.1.1.76), encoded by KDHFCO_01795 or KDHFCO_08510.

(S,S)-butanediol biosynthesis
- NAD + (S,S)-2,3-Butanediol <=> H+ + NADH + ACTN in the cytosol. (S,S)-Butane-2,3-diol:NAD+ oxidoreductase (EC 1.1.1.76), encoded by KDHFCO_01795 or KDHFCO_08510.

glycerol degradation III
- H+ + NADH + Propanal <=> NAD + Optal in the cytosol. Propane-1,3-diol:NAD+ 1-oxidoreductase (EC 1.1.1.1), encoded by KDHFCO_04990 or KDHFCO_12640.
- NAD + 1,3-Propanediol <=> H+ + NADH + 3-Hydroxypropanal in the cytosol. propane-1,3-diol:NAD+ 1-oxidoreductase (EC 1.1.1.202), encoded by KDHFCO_12640.

heme degradation I
- NAD + Bilirubin <=> H+ + NADH + Biliverdin in the cytosol. Bilirubin:NAD+ oxidoreductase (EC 1.3.1.24), encoded by KDHFCO_07575.
- NADP + Bilirubin <=> H+ + NADPH + Biliverdin in the cytosol. Bilirubin:NADP+ oxidoreductase (EC 1.3.1.24), encoded by KDHFCO_07575.

D-xylose degradation IV
- D-Xylonate => H2O + 2-Dehydro-3-deoxy-D-xylonate in the cytosol. D-Xylonate hydro-lyase (EC 4.2.1.82), encoded by KDHFCO_06695.

D-xylose degradation VI
- D-Xylonate => H2O + 2-Dehydro-3-deoxy-D-xylonate in the cytosol. D-Xylonate hydro-lyase (EC 4.2.1.82), encoded by KDHFCO_06695.

D-fructuronate degradation
- NAD + D-Mannonate <=> H+ + NADH + D-Fructuronate in the cytosol. D-Mannonate:NAD+ 5-oxidoreductase (EC 1.1.1.57), encoded by KDHFCO_04490.
- D-Mannonate => H2O + 2-keto-3-deoxygluconate in the cytosol. D-mannonate hydro-lyase (EC 4.2.1.8), encoded by KDHFCO_04495.

phosphopantothenate biosynthesis III (archaebacteria)
- NADP + Pantoate <=> H+ + NADPH + 2-Dehydropantoate in the cytosol. (R)-Pantoate:NADP+ 2-oxidoreductase (EC 1.1.1.169), encoded by KDHFCO_05915.

L-arabinose degradation IV
- L-Arabinonate => H2O + 2-Dehydro-3-deoxy-L-pentonate in the cytosol. L-Arabinonate hydro-lyase (EC 4.2.1.25), encoded by KDHFCO_06695.

L-arabinose degradation V
- L-Arabinonate => H2O + 2-Dehydro-3-deoxy-L-pentonate in the cytosol. L-Arabinonate hydro-lyase (EC 4.2.1.25), encoded by KDHFCO_06695.

menthol biosynthesis
- NADP + (+)-Neomenthol <=> H+ + NADPH + l-Menthone in the cytosol. (+)-neomenthol:NADP+ oxidoreductase (EC 1.1.1.208), encoded by KDHFCO_00820.

1,2-propanediol biosynthesis from lactate (engineered)
- NADP + 1,2-Propanediol <=> H+ + NADPH + Lactaldehyde in the cytosol. Propane-1,2-diol:NAD+ 1-oxidoreductase (EC 1.1.1.21, 1.1.1.139), encoded by KDHFCO_01455 or KDHFCO_01865 or KDHFCO_06540 or KDHFCO_10675.
- NADP + (2S)-propane-1,2-diol <=> H+ + NADPH + L-Lactaldehyde in the cytosol. Propane-1,2-diol:NAD+ 1-oxidoreductase (EC 1.1.1.21, 1.1.1.139), encoded by KDHFCO_01455 or KDHFCO_01865 or KDHFCO_06540 or KDHFCO_10675.

m-cresol degradation
- NAD + 2-phenylethanol <=> H+ + NADH + alpha-Tolualdehyde in the cytosol. Phenylethylalcohol:NAD+ oxidoreductase (EC 1.1.1.1), encoded by KDHFCO_04990 or KDHFCO_12640.
- NAD + Tyrosol <=> H+ + NADH + 4-Hydroxyphenylacetaldehyde in the cytosol. 4-Hydroxyphenylethanol:NAD+ oxidoreductase (EC 1.1.1.1), encoded by KDHFCO_04990 or KDHFCO_12640.

1,3-dimethylbenzene degradation to 3-methylbenzoate
- NAD + 2-phenylethanol <=> H+ + NADH + alpha-Tolualdehyde in the cytosol. Phenylethylalcohol:NAD+ oxidoreductase (EC 1.1.1.1), encoded by KDHFCO_04990 or KDHFCO_12640.
- NAD + Tyrosol <=> H+ + NADH + 4-Hydroxyphenylacetaldehyde in the cytosol. 4-Hydroxyphenylethanol:NAD+ oxidoreductase (EC 1.1.1.1), encoded by KDHFCO_04990 or KDHFCO_12640.

1,4-dimethylbenzene degradation to 4-methylbenzoate
- NAD + 2-phenylethanol <=> H+ + NADH + alpha-Tolualdehyde in the cytosol. Phenylethylalcohol:NAD+ oxidoreductase (EC 1.1.1.1), encoded by KDHFCO_04990 or KDHFCO_12640.
- NAD + Tyrosol <=> H+ + NADH + 4-Hydroxyphenylacetaldehyde in the cytosol. 4-Hydroxyphenylethanol:NAD+ oxidoreductase (EC 1.1.1.1), encoded by KDHFCO_04990 or KDHFCO_12640.

3-chlorotoluene degradation II
- NAD + 2-phenylethanol <=> H+ + NADH + alpha-Tolualdehyde in the cytosol. Phenylethylalcohol:NAD+ oxidoreductase (EC 1.1.1.1), encoded by KDHFCO_04990 or KDHFCO_12640.
- NAD + Tyrosol <=> H+ + NADH + 4-Hydroxyphenylacetaldehyde in the cytosol. 4-Hydroxyphenylethanol:NAD+ oxidoreductase (EC 1.1.1.1), encoded by KDHFCO_04990 or KDHFCO_12640.

salicortin biosynthesis
- NAD + 2-phenylethanol <=> H+ + NADH + alpha-Tolualdehyde in the cytosol. Phenylethylalcohol:NAD+ oxidoreductase (EC 1.1.1.1), encoded by KDHFCO_04990 or KDHFCO_12640.
- NAD + Tyrosol <=> H+ + NADH + 4-Hydroxyphenylacetaldehyde in the cytosol. 4-Hydroxyphenylethanol:NAD+ oxidoreductase (EC 1.1.1.1), encoded by KDHFCO_04990 or KDHFCO_12640.

salicin biosynthesis
- NAD + 2-phenylethanol <=> H+ + NADH + alpha-Tolualdehyde in the cytosol. Phenylethylalcohol:NAD+ oxidoreductase (EC 1.1.1.1), encoded by KDHFCO_04990 or KDHFCO_12640.
- NAD + Tyrosol <=> H+ + NADH + 4-Hydroxyphenylacetaldehyde in the cytosol. 4-Hydroxyphenylethanol:NAD+ oxidoreductase (EC 1.1.1.1), encoded by KDHFCO_04990 or KDHFCO_12640.

toluene degradation to benzoate
- NAD + 2-phenylethanol <=> H+ + NADH + alpha-Tolualdehyde in the cytosol. Phenylethylalcohol:NAD+ oxidoreductase (EC 1.1.1.1), encoded by KDHFCO_04990 or KDHFCO_12640.
- NAD + Tyrosol <=> H+ + NADH + 4-Hydroxyphenylacetaldehyde in the cytosol. 4-Hydroxyphenylethanol:NAD+ oxidoreductase (EC 1.1.1.1), encoded by KDHFCO_04990 or KDHFCO_12640.

phenylmercury acetate degradation
- H+ + NADPH + Hg2+ => NADP + Hg in the cytosol. Hg:NADP+ oxidoreductase (EC 1.16.1.1), encoded by KDHFCO_00385 or KDHFCO_08830 or KDHFCO_12095.

calystegine biosynthesis
- NADP + Tropine <=> H+ + NADPH + Tropinone in the cytosol. pseudotropine:NADP+ 3-oxidoreductase (EC 1.1.1.206), encoded by KDHFCO_09250.
- H+ + NADPH + Tropinone <=> NADP + Pseudotropine in the cytosol. pseudotropine:NADP+ 3-oxidoreductase (EC 1.1.1.206), encoded by KDHFCO_09250.

L-ascorbate biosynthesis III
- H+ + FAD + Sorbitol => L-Sorbose + FADH2 in the cytosol. D-Sorbitol:(acceptor) 1-oxidoreductase (EC 1.1.99.21), encoded by KDHFCO_08510.

2-keto-L-gulonate biosynthesis
- H+ + FAD + Sorbitol => L-Sorbose + FADH2 in the cytosol. D-Sorbitol:(acceptor) 1-oxidoreductase (EC 1.1.99.21), encoded by KDHFCO_08510.

D-altritol and galactitol degradation
- NAD + Dulcose <=> H+ + NADH + D-Tagatose in the cytosol. Galactitol:NAD+ 2-oxidoreductase (EC 1.1.1.16), encoded by KDHFCO_08510.

(R,R)-butanediol degradation
- NAD + BDOH <=> H+ + NADH + ACTN in the cytosol. (R,R)-Butane-2,3-diol:NAD+ oxidoreductase (EC 1.1.1.4, 1.1.1.74), encoded by KDHFCO_08515.

(R,R)-butanediol biosynthesis
- NAD + BDOH <=> H+ + NADH + ACTN in the cytosol. (R,R)-Butane-2,3-diol:NAD+ oxidoreductase (EC 1.1.1.4, 1.1.1.74), encoded by KDHFCO_08515.

D-galactonate degradation
- D-Galactonate => H2O + 2-Dehydro-3-deoxy-D-galactonate in the cytosol. D-Galactonate hydro-lyase (EC 4.2.1.140, 4.2.1.6), encoded by KDHFCO_06695.

gallate biosynthesis
- 5-Dehydroquinate => H2O + 3-Dehydroshikimate in the cytosol. 3-Dehydroquinate hydro-lyase (EC 4.2.1.10), encoded by KDHFCO_04120.

quinate degradation I
- 5-Dehydroquinate => H2O + 3-Dehydroshikimate in the cytosol. 3-Dehydroquinate hydro-lyase (EC 4.2.1.10), encoded by KDHFCO_04120.

beta-pyrazole-1-ylalanine biosynthesis
- O-Acetyl-L-serine + Pyrazole => H+ + Acetate + beta-Pyrazol-1-ylalanine in the cytosol. O3-acetyl-L-serine:pyrazole 1-(2-amino-2-carboxyethyl)transferase (EC 2.5.1.51), encoded by KDHFCO_09210.

L-arginine degradation VIII (arginine oxidase pathway)
- H+ + 2-Oxo-5-guanidinopentanoate => CO2 + 4-Guanidinobutanal in the cytosol. 2-oxo-5-Guanidinopentanoate carboxy-lyase (EC 4.1.1.75), encoded by KDHFCO_06690 or KDHFCO_06850 or KDHFCO_12040.

L-arginine degradation IX (arginine:pyruvate transaminase pathway)
- Pyruvate + L-Arginine <=> L-Alanine + 2-Oxo-5-guanidinopentanoate in the cytosol. L-arginine:pyruvate aminotransferase (EC 2.6.1.84), encoded by KDHFCO_00365 or KDHFCO_10455.
- H+ + 2-Oxo-5-guanidinopentanoate => CO2 + 4-Guanidinobutanal in the cytosol. 2-oxo-5-Guanidinopentanoate carboxy-lyase (EC 4.1.1.75), encoded by KDHFCO_06690 or KDHFCO_06850 or KDHFCO_12040.

L-arginine degradation XII
- H+ + 2-Oxo-5-guanidinopentanoate => CO2 + 4-Guanidinobutanal in the cytosol. 2-oxo-5-Guanidinopentanoate carboxy-lyase (EC 4.1.1.75), encoded by KDHFCO_06690 or KDHFCO_06850 or KDHFCO_12040.

8-amino-7-oxononanoate biosynthesis III
- H+ + L-Alanine + Pimeloyl-CoA => CO2 + CoA + 8-Amino-7-oxononanoate in the cytosol. 6-Carboxyhexanoyl-CoA:L-alanine C-carboxyhexanoyltransferase (decarboxylating) (EC 2.3.1.47), no gene assigned.

8-amino-7-oxononanoate biosynthesis II
- H+ + L-Alanine + Pimeloyl-CoA => CO2 + CoA + 8-Amino-7-oxononanoate in the cytosol. 6-Carboxyhexanoyl-CoA:L-alanine C-carboxyhexanoyltransferase (decarboxylating) (EC 2.3.1.47), no gene assigned.

thiamine diphosphate biosynthesis II (Bacillus)
- 4-Methyl-5--2-phosphoethyl-thiazole + 4-Amino-2-methyl-5-diphosphomethylpyrimidine => PPi + Thiamine phosphate in the cytosol. 2-methyl-4-amino-5-hydroxymethylpyrimidine-diphosphate:4-methyl-5-(2-phosphoethyl)-thiazole 2-methyl-4-aminopyridine-5-methenyltransferase (EC 2.5.1.3), encoded by KDHFCO_06350.
- H+ + 4-Amino-2-methyl-5-diphosphomethylpyrimidine + 2-(2-Carboxy-4-methylthiazol-5-yl)ethyl phosphate => PPi + CO2 + Thiamine phosphate in the cytosol. thiamine-phosphate diphosphorylase (EC 2.5.1.3), encoded by KDHFCO_06350.

thiamine diphosphate biosynthesis I (E. coli)
- 4-Methyl-5--2-phosphoethyl-thiazole + 4-Amino-2-methyl-5-diphosphomethylpyrimidine => PPi + Thiamine phosphate in the cytosol. 2-methyl-4-amino-5-hydroxymethylpyrimidine-diphosphate:4-methyl-5-(2-phosphoethyl)-thiazole 2-methyl-4-aminopyridine-5-methenyltransferase (EC 2.5.1.3), encoded by KDHFCO_06350.
- H+ + 4-Amino-2-methyl-5-diphosphomethylpyrimidine + 2-(2-Carboxy-4-methylthiazol-5-yl)ethyl phosphate => PPi + CO2 + Thiamine phosphate in the cytosol. thiamine-phosphate diphosphorylase (EC 2.5.1.3), encoded by KDHFCO_06350.

biotin biosynthesis from 8-amino-7-oxononanoate I
- S-Adenosyl-L-methionine + 8-Amino-7-oxononanoate <=> 7-8-Diaminononanoate + S-Adenosyl-4-methylthio-2-oxobutanoate in the cytosol. S-Adenosyl-L-methionine:8-amino-7-oxononanoate aminotransferase (EC 2.6.1.62), encoded by KDHFCO_09125.

L-carnitine biosynthesis
- H2O + NAD + 4-Trimethylammoniobutanal <=> 2 H+ + NADH + gamma-butyrobetaine in the cytosol. 4-Trimethylammoniobutanal:NAD+ 1-oxidoreductase (EC 1.2.1.3, 1.1.1.70), encoded by KDHFCO_12640.

4-nitrotoluene degradation I
- H2O + NAD + Protocatechuatealdehyde <=> 2 H+ + NADH + Homoprotocatechuate in the cytosol. 3,4-Dihydroxyphenylacetaldehyde:NAD+ oxidoreductase (EC 1.2.1.3, 1.1.1.70), encoded by KDHFCO_12640.

p-cymene degradation to p-cumate
- H2O + NAD + Protocatechuatealdehyde <=> 2 H+ + NADH + Homoprotocatechuate in the cytosol. 3,4-Dihydroxyphenylacetaldehyde:NAD+ oxidoreductase (EC 1.2.1.3, 1.1.1.70), encoded by KDHFCO_12640.

(-)-dehydrodiconiferyl alcohol degradation
- H2O + NAD + Protocatechuatealdehyde <=> 2 H+ + NADH + Homoprotocatechuate in the cytosol. 3,4-Dihydroxyphenylacetaldehyde:NAD+ oxidoreductase (EC 1.2.1.3, 1.1.1.70), encoded by KDHFCO_12640.

protocatechuate degradation II (ortho-cleavage pathway)
- 4-Carboxymuconolactone <=> H+ + 3-Carboxy-cis,cis-muconate in the cytosol. 2-Carboxy-2,5-dihydro-5-oxofuran-2-acetate lyase (decyclizing) (EC 5.5.1.2), encoded by KDHFCO_04125.

L-proline degradation I
- L-Glutamate5-semialdehyde => H2O + H+ + 1-Pyrroline-5-carboxylate in the cytosol. L-glutamate 5-semialdehyde dehydratase (spontaneous), no gene assigned.
- L-Proline + Ubiquinone-8 => H+ + 1-Pyrroline-5-carboxylate + Ubiquinol-8 in the cytosol. proline oxidase (EC 1.5.1.2), encoded by KDHFCO_10730.

ethylene biosynthesis II (microbes)
- L-Glutamate5-semialdehyde => H2O + H+ + 1-Pyrroline-5-carboxylate in the cytosol. L-glutamate 5-semialdehyde dehydratase (spontaneous), no gene assigned.

indolmycin biosynthesis
- L-Glutamate5-semialdehyde => H2O + H+ + 1-Pyrroline-5-carboxylate in the cytosol. L-glutamate 5-semialdehyde dehydratase (spontaneous), no gene assigned.

phytate degradation I
- H2O + Phytate => Phosphate + H+ + Inositol 1,2,3,5,6-pentakisphosphate in the cytosol. myo-inositol-hexakisphosphate 4-phosphohydrolase (EC 3.1.3.62, 3.1.3.26), encoded by KDHFCO_01915 or KDHFCO_02635.
- H2O + Phytate => Phosphate + 6 H+ + (1R,2R,3S,4R,5S,6S)-6-hydroxycyclohexane-1,2,3,4,5-pentayl pentakis(phosphate) in the cytosol. myo-inositol-hexakisphosphate 4-phosphohydrolase (EC 3.1.3.62, 3.1.3.26), encoded by KDHFCO_01915 or KDHFCO_02635.

phytate degradation II
- H2O + Phytate => Phosphate + H+ + Inositol 1,2,3,5,6-pentakisphosphate in the cytosol. myo-inositol-hexakisphosphate 4-phosphohydrolase (EC 3.1.3.62, 3.1.3.26), encoded by KDHFCO_01915 or KDHFCO_02635.

D-myo-inositol (1,3,4)-trisphosphate biosynthesis
- H2O + Phytate => Phosphate + H+ + Inositol 1,2,3,5,6-pentakisphosphate in the cytosol. myo-inositol-hexakisphosphate 4-phosphohydrolase (EC 3.1.3.62, 3.1.3.26), encoded by KDHFCO_01915 or KDHFCO_02635.

polyphosphate metabolism
- H2O + Guanosine 5'-triphosphate,3'-diphosphate => Phosphate + H+ + Guanosine 3',5'-bis(diphosphate) in the cytosol. Guanosine 3'-diphosphate 5'-triphosphate 5'-phosphohydrolase (EC 3.6.1.40), no gene assigned.

nylon-6 oligomer degradation
- H2O + 1,8-Diazacyclotetradecane-2,9-dione <=> N-(6-Aminohexanoyl)-6-aminohexanoate in the cytosol. 1,8-Diazacyclotetradecane-2,9-dione lactamhydrolase (EC 3.5.2.12), encoded by KDHFCO_00945.
- H2O + NADP + 6-Oxohexanoate <=> 2 H+ + NADPH + Adipate in the cytosol. 6-Oxohexanoate:NADP oxidoreductase (EC 1.2.1.4), no gene assigned.

hydroxymethylpyrimidine salvage
- ATP + Toxopyrimidine => H+ + ADP + 4-Amino-5-phosphomethyl-2-methylpyrimidine in the cytosol. ATP:4-amino-5-hydroxymethyl-2-methylpyrimidine 5-phosphotransferase (EC 2.7.1.49), encoded by KDHFCO_06345.
- H+ + ATP + 4-Amino-5-phosphomethyl-2-methylpyrimidine <=> ADP + 4-Amino-2-methyl-5-diphosphomethylpyrimidine in the cytosol. ATP:4-amino-2-methyl-5-phosphomethylpyrimidine phosphotransferase (EC 2.7.4.7), encoded by KDHFCO_06345.

6-hydroxymethyl-dihydropterin diphosphate biosynthesis II (Methanocaldococcus)
- ATP + 6-hydroxymethyl dihydropterin => H+ + AMP + 2-Amino-4-hydroxy-6-hydroxymethyl-7-8-dihydropteridinediphosphate in the cytosol. ATP:2-amino-4-hydroxy-6-hydroxymethyl-7,8-dihydropteridine 6'-pyrophosphotransferase (EC 2.7.6.3), encoded by KDHFCO_07010.
- ATP + 2-amino-6-[1-hydroxyethyl]-7-methyl-7,8-dihydropterin => 2 H+ + AMP + [1-(2-amino-7-methyl-4-oxo-7,8-dihydro-3H-pteridin-6-yl)]ethyl diphosphate in the cytosol. 2-amino-4-hydroxy-6-hydroxymethyldihydropteridine diphosphokinase (EC 2.7.6.3), encoded by KDHFCO_07010.

6-hydroxymethyl-dihydropterin diphosphate biosynthesis V (Pyrococcus)
- ATP + 6-hydroxymethyl dihydropterin => H+ + AMP + 2-Amino-4-hydroxy-6-hydroxymethyl-7-8-dihydropteridinediphosphate in the cytosol. ATP:2-amino-4-hydroxy-6-hydroxymethyl-7,8-dihydropteridine 6'-pyrophosphotransferase (EC 2.7.6.3), encoded by KDHFCO_07010.
- ATP + 2-amino-6-[1-hydroxyethyl]-7-methyl-7,8-dihydropterin => 2 H+ + AMP + [1-(2-amino-7-methyl-4-oxo-7,8-dihydro-3H-pteridin-6-yl)]ethyl diphosphate in the cytosol. 2-amino-4-hydroxy-6-hydroxymethyldihydropteridine diphosphokinase (EC 2.7.6.3), encoded by KDHFCO_07010.

morphine biosynthesis
- NAD + Morphine <=> H+ + NADH + Morphinone in the cytosol. morphine:NAD+ 6-oxidoreductase (EC 1.1.1.218), encoded by KDHFCO_01455 or KDHFCO_01865 or KDHFCO_06540 or KDHFCO_10675.
- NADP + Morphine <=> H+ + NADPH + Morphinone in the cytosol. morphine:NAD(P)+ 6-oxidoreductase (EC 1.1.1.218), encoded by KDHFCO_01455 or KDHFCO_01865 or KDHFCO_06540 or KDHFCO_10675.

L-rhamnose degradation II
- NAD + L-Rhamnofuranose <=> H+ + NADH + L-Rhamno-1,4-lactone in the cytosol. L-Rhamnofuranose:NAD+ 1-oxidoreductase (EC 1.1.1.173), encoded by KDHFCO_09250.
- NAD + L-Fucose <=> H+ + NADH + L-Fucono-1,5-lactone in the cytosol. L-fucose:NAD+ 1-oxidoreductase (EC 1.1.1.173), encoded by KDHFCO_09250.

L-rhamnose degradation III
- NAD + L-Rhamnofuranose <=> H+ + NADH + L-Rhamno-1,4-lactone in the cytosol. L-Rhamnofuranose:NAD+ 1-oxidoreductase (EC 1.1.1.173), encoded by KDHFCO_09250.
- NAD + L-Fucose <=> H+ + NADH + L-Fucono-1,5-lactone in the cytosol. L-fucose:NAD+ 1-oxidoreductase (EC 1.1.1.173), encoded by KDHFCO_09250.

Spodoptera littoralis pheromone biosynthesis
- Acetyl-CoA + Myristoyl-CoA <=> CoA + 3-Oxopalmitoyl-CoA in the cytosol. myristoyl-CoA:acetylCoA C-myristoyltransferase (EC 2.3.1.9, 2.3.1.16), encoded by KDHFCO_04870.

mimosine biosynthesis
- O-Acetyl-L-serine + 3,4-Dihydroxypyridine <=> 2 H+ + Acetate + 3-(3,4-Dihydroxypyridin-1-yl)-L-alanine in the cytosol. O3-Acetyl-L-serine acetate-lyase (adding 3,4-dihydroxypyridin-1-yl) (EC 2.5.1.52), encoded by KDHFCO_09210.

L-arginine degradation II (AST pathway)
- 2-Oxoglutarate + N2-Succinyl-L-ornithine <=> L-Glutamate + N-Succinyl-L-glutamate 5-semialdehyde in the cytosol. N2-succinyl-L-ornithine:2-oxoglutarate 5-aminotransferase (EC 2.6.1.81), encoded by KDHFCO_09125.

phytosterol biosynthesis (plants)
- S-Adenosyl-L-methionine + Zymosterol => H+ + S-Adenosyl-homocysteine + Fecosterol in the cytosol. S-Adenosyl-L-methionine:zymosterol C-methyltransferase (EC 2.1.1.41), encoded by KDHFCO_11185.
- S-Adenosyl-L-methionine + Cycloartenol => H+ + S-Adenosyl-homocysteine + 24-Methylenecycloartanol in the cytosol. rxn07312 (EC 2.1.1.41), encoded by KDHFCO_11185.

ergosterol biosynthesis I
- S-Adenosyl-L-methionine + Zymosterol => H+ + S-Adenosyl-homocysteine + Fecosterol in the cytosol. S-Adenosyl-L-methionine:zymosterol C-methyltransferase (EC 2.1.1.41), encoded by KDHFCO_11185.
- S-Adenosyl-L-methionine + Cycloartenol => H+ + S-Adenosyl-homocysteine + 24-Methylenecycloartanol in the cytosol. rxn07312 (EC 2.1.1.41), encoded by KDHFCO_11185.

24-epi-campesterol, fucosterol, and clionasterol biosynthesis (diatoms)
- S-Adenosyl-L-methionine + Zymosterol => H+ + S-Adenosyl-homocysteine + Fecosterol in the cytosol. S-Adenosyl-L-methionine:zymosterol C-methyltransferase (EC 2.1.1.41), encoded by KDHFCO_11185.
- S-Adenosyl-L-methionine + Cycloartenol => H+ + S-Adenosyl-homocysteine + 24-Methylenecycloartanol in the cytosol. rxn07312 (EC 2.1.1.41), encoded by KDHFCO_11185.

4-amino-2-methyl-5-diphosphomethylpyrimidine biosynthesis
- H+ + ATP + 4-Amino-5-phosphomethyl-2-methylpyrimidine <=> ADP + 4-Amino-2-methyl-5-diphosphomethylpyrimidine in the cytosol. ATP:4-amino-2-methyl-5-phosphomethylpyrimidine phosphotransferase (EC 2.7.4.7), encoded by KDHFCO_06345.

leukotriene biosynthesis
- H2O + LTD4 <=> Glycine + LTE4 in the cytosol. rxn03427 (EC 3.4.13.19), encoded by KDHFCO_01375 or KDHFCO_04935.

gliotoxin biosynthesis
- H2O + LTD4 <=> Glycine + LTE4 in the cytosol. rxn03427 (EC 3.4.13.19), encoded by KDHFCO_01375 or KDHFCO_04935.

peptido-conjugates in tissue regeneration biosynthesis
- H2O + LTD4 <=> Glycine + LTE4 in the cytosol. rxn03427 (EC 3.4.13.19), encoded by KDHFCO_01375 or KDHFCO_04935.

arachidonate metabolites biosynthesis
- H2O + LTD4 <=> Glycine + LTE4 in the cytosol. rxn03427 (EC 3.4.13.19), encoded by KDHFCO_01375 or KDHFCO_04935.

cyclohexanol degradation
- NAD + 6-Hydroxyhexanoate <=> H+ + NADH + 6-Oxohexanoate in the cytosol. 6-Hydroxyhexanoate:NAD oxidoreductase (EC 1.1.1.258), encoded by KDHFCO_10325.
- H2O + NADP + 6-Oxohexanoate <=> 2 H+ + NADPH + Adipate in the cytosol. 6-Oxohexanoate:NADP oxidoreductase (EC 1.2.1.4), no gene assigned.

adenosylcobinamide-GDP biosynthesis from cobyrinate a,c-diamide
- 4 H2O + 4 ATP + 4 L-Glutamine + Adenosyl cobyrinate diamide => 4 Phosphate + 4 H+ + 4 ADP + 4 L-Glutamate + Adenosylcobyric acid in the cytosol. adenosylcobyric acid synthase (glutamine-hydrolysing) (EC 6.3.5.10), encoded by KDHFCO_07640.

4-toluenesulfonate degradation I
- NAD + 4-Sulfobenzyl alcohol <=> H+ + NADH + 4-Sulfobenzaldehyde in the cytosol. 4-(hydroxymethyl)benzenesulfonate:NAD+ oxidoreductase (EC 1.1.1.257), encoded by KDHFCO_08510.
- H2O + NAD + 4-Sulfobenzaldehyde <=> 2 H+ + NADH + 4-Sulfobenzoate in the cytosol. 4-formylbenzenesulfonate:NAD+ oxidoreductase (EC 1.2.1.62), encoded by KDHFCO_08510.